One subsystem of AGORA2 Escherichia coli B str REL606, a genome-scale metabolic model of Escherichia coli B str REL606, version 2.01: 29 reactions and 43 genes.

reaction | equation | compartment | EC | gene rule | PMID
5-dehydro-D-gluconate reductase | 5-Dehydro-D-gluconate + H+ + NADPH <=> D-gluconate + NADP+ | cytosol | 1.1.1.69 | ECB_RS21980 or WP_000998695.1 | -
gluconokinase | ATP + D-gluconate => 6-Phospho-D-gluconate + ADP + H+ | cytosol | 2.7.1.12 | (ECB_RS17390 or ECB_RS21990 or WP_000108330.1) or (ECB_RS17390 or ECB_RS21990 or WP_000108330.1) | -
6-phosphogluconate dehydratase | 6-Phospho-D-gluconate => 2-Dehydro-3-deoxy-D-gluconate 6-phosphate + H2O | cytosol | 4.2.1.12 | 413997.3.1907_2.peg | -
2-dehydro-3-deoxy-phosphogluconate aldolase | 2-Dehydro-3-deoxy-D-gluconate 6-phosphate => Glyceraldehyde 3-phosphate + Pyruvate | cytosol | 4.1.2.14 | - | -
2-Deoxy-D-ribose-5-phosphate acetaldehyde-lyase | 2-deoxy-D-ribose 5-phosphate(2-) <=> Acetaldehyde + Glyceraldehyde 3-phosphate | cytosol | 4.1.2.4 | ECB_RS22695 | -
Transaldolase | Glyceraldehyde 3-phosphate + Sedoheptulose 7-phosphate <=> D-Erythrose 4-phosphate + D-Fructose 6-phosphate | cytosol | 2.2.1.2 | 413997.3.2464_41.peg or 413997.3.7_41.peg or 413997.3.835_41.peg | -
Sedoheptulose 1,7-bisphosphate D-glyceraldehyde-3-phosphate-lyase | Sedoheptulose 1,7-bisphosphate <=> Dihydroxyacetone phosphate + D-Erythrose 4-phosphate | cytosol | 4.1.2.13 | ECB_RS14570 or ECB_RS10700 | -
Transketolase | D-Erythrose 4-phosphate + D-xylulose 5-phosphate(2-) <=> D-Fructose 6-phosphate + Glyceraldehyde 3-phosphate | cytosol | 2.2.1.1 | 413997.3.2465_42.peg or 413997.3.2900_42.peg | -
D-xylulose-5-phosphate:thiamin diphosphate glycolaldehydetransferase | H+ + Thiamine diphosphate + D-xylulose 5-phosphate(2-) <=> alpha,beta-Dihydroxyethyl-ThDP + Glyceraldehyde 3-phosphate | cytosol | - | WP_000006818.1 | -
Transketolase | alpha-D-Ribose 5-phosphate + D-xylulose 5-phosphate(2-) <=> Glyceraldehyde 3-phosphate + Sedoheptulose 7-phosphate | cytosol | 2.2.1.1 | 413997.3.2465_42.peg or 413997.3.2900_42.peg | -
ATPSedoheptulose 7-phosphate 1-phosphotransferase | ATP + Sedoheptulose 7-phosphate => ADP + H+ + Sedoheptulose 1,7-bisphosphate | cytosol | 2.7.1.11 | ECB_RS20155 | -
Phosphogluconate Dehydrogenase | 6-Phospho-D-gluconate + NADP+ => CO2 + NADPH + D-ribulose 5-phosphate(2-) | cytosol | 1.1.1.351, 1.1.1.44 | 413997.3.2025_18.peg | -
Ribulose 5-Phosphate 3-Epimerase | D-ribulose 5-phosphate(2-) <=> D-xylulose 5-phosphate(2-) | cytosol | 5.1.3.1 | (ECB_RS17130 or WP_000816280.1) or (ECB_RS10305 or WP_001100801.1) | -
Ribose-5-Phosphate Isomerase | alpha-D-Ribose 5-phosphate <=> D-ribulose 5-phosphate(2-) | cytosol | 5.3.1.6 | - | -
Deoxyribokinase | ATP + 2-deoxy-D-ribose => 2-deoxy-D-ribose 5-phosphate(2-) + ADP + H+ | cytosol | 2.7.1.15 | WP_000621656.1 or WP_012767772.1 or ECB_RS19225 | -
2-Deoxy-D-Ribose 1-Phosphate 1, 5-Phosphomutase Ec:5.4.2.7 | 2-Deoxy-D-ribose 1-phosphate <=> 2-deoxy-D-ribose 5-phosphate(2-) | cytosol | 5.4.2.7 | (WP_000816480.1 or ECB_RS22705 or WP_000090611.1) or ECB_RS21375 | -
beta-D-Glucose-6-phosphateNADP+ 1-oxoreductase | beta-D-glucose 6-phosphate + NADP+ <=> 6-phospho-D-glucono-1,5-lactone + H+ + NADPH | cytosol | 1.1.1.49 | 413997.3.1908_46.peg | -
6-Phosphogluconolactonase | 6-phospho-D-glucono-1,5-lactone + H2O => 6-Phospho-D-gluconate + H+ | cytosol | 3.1.1.31 | 413997.3.764_32.peg | -
glucose 6-phosphate dehydrogenase | D-Glucose 6-phosphate + NADP+ => 6-phospho-D-glucono-1,5-lactone + H+ + NADPH | cytosol | - | 413997.3.1908_46.peg | -
Glucose dehydrogenase (ubiquinone-8 as acceptor), periplasmatic | D-glucose [periplasm] + H2O [periplasm] + Ubiquinone-8 [cytosol] => D-gluconate [periplasm] + H+ [periplasm] + Ubiquinol-8 [cytosol] | several | - | - | -
ATP:Sedoheptulose 1-Phosphotransferase | Sedoheptulose + ATP <=> Sedoheptulose 1-phosphate + ADP + H+ | cytosol | 2.7.1.3 | ECB_RS20460 | -
L-idonate 5-dehydrogenase | 5-Dehydro-D-gluconate + H+ + NADH <=> L-Idonate + NAD+ | cytosol | 1.1.1.264 | (WP_001197411.1 or ECB_RS21985) or (ECB_RS21985 or WP_001197411.1) | -
L-indonate 5-dehydrogenase (NADP) | 5-Dehydro-D-gluconate + H+ + NADPH => L-Idonate + NADP+ | cytosol | 1.1.1.264 | (ECB_RS21985 or WP_001197411.1) or (WP_001197411.1 or ECB_RS21985) | -
Phosphopentomutase | alpha-D-Ribose 1-phosphate <=> alpha-D-Ribose 5-phosphate | cytosol | 5.4.2.-, 5.4.2.2, 5.4.2.7 | (WP_000090611.1 or ECB_RS22705 or WP_000816480.1) or (ECB_RS06880 or WP_000775758.1) or ECB_RS21375 | -
Phosphoribosylpyrophosphate Synthetase | ATP + alpha-D-Ribose 5-phosphate <=> AMP + H+ + 5-Phospho-alpha-D-ribose 1-diphosphate | cytosol | 2.7.6.1 | ECB_RS06280 or WP_001298109.1 | -
Ribokinase | ATP + D-ribose => ADP + H+ + alpha-D-Ribose 5-phosphate | cytosol | 2.7.1.15 | WP_000621656.1 or WP_012767772.1 or ECB_RS19225 | -
D-Ribulokinase | ATP + D-ribulose => ADP + H+ + D-ribulose 5-phosphate(2-) | cytosol | 2.7.1.47 | (ECB_RS00335 or WP_000951777.1) or ECB_RS13995 or (ECB_RS10735 or WP_001195564.1) | -
L-ribulokinase (L-ribulose) | ATP + L-Ribulose => ADP + H+ + L-Ribulose 5-phosphate | cytosol | 2.7.1.16 | ECB_RS00335 or WP_000951777.1 | -
Xylulokinase | ATP + D-xylulose => ADP + H+ + D-xylulose 5-phosphate(2-) | cytosol | 2.7.1.17 | ECB_RS18090 | -

Genes: ECB_RS21980, WP_000998695.1, WP_000621656.1, WP_012767772.1, ECB_RS19225, ECB_RS22695, 413997.3.1907_2.peg, ECB_RS14570, ECB_RS10700, 413997.3.1908_46.peg, 413997.3.2025_18.peg, ECB_RS17390, ECB_RS21990, WP_000108330.1, ECB_RS20460, WP_001197411.1, ECB_RS21985, ECB_RS20155, 413997.3.764_32.peg, WP_000090611.1, ECB_RS22705, WP_000816480.1, ECB_RS06880, WP_000775758.1, ECB_RS21375, ECB_RS06280, WP_001298109.1, ECB_RS00335, WP_000951777.1, ECB_RS13995, ECB_RS10735, WP_001195564.1, ECB_RS17130, WP_000816280.1, ECB_RS10305, WP_001100801.1, 413997.3.2464_41.peg, 413997.3.7_41.peg, 413997.3.835_41.peg, WP_000006818.1, 413997.3.2465_42.peg, 413997.3.2900_42.peg, ECB_RS18090

Subsystem: Pentose phosphate pathway